One subsystem of Escherichia coli K12 SEED model (migp11/consistency-analysis), a genome-scale metabolic model of Escherichia coli K-12: 4 reactions and 4 genes.

- L-Alanine + H+ + Pimeloyl-CoA => CoA + CO2 + 8-Amino-7-oxononanoate in the cytosol. 6-Carboxyhexanoyl-CoA:L-alanine C-carboxyhexanoyltransferase (EC 2.3.1.47), encoded by peg.762.
- S-Adenosyl-L-methionine + 8-Amino-7-oxononanoate <=> 7-8-Diaminononanoate + S-Adenosyl-4-methylthio-2-oxobutanoate in the cytosol. S-Adenosyl-L-methionine:8-amino-7-oxononanoate aminotransferase (EC 2.6.1.62), encoded by peg.760.
- ATP + CO2 + 7-8-Diaminononanoate => ADP + Phosphate + 3 H+ + Dethiobiotin in the cytosol. 7,8-Diaminononanoate:carbon-dioxide cyclo-ligase (EC 6.3.3.3), encoded by peg.764.
- PPi + Biotinyl-5-AMP => ATP + H+ + BIOT in the cytosol. Biotin:CoA ligase (AMP-forming) (EC 6.2.1.11), encoded by peg.3889.

Subsystem: Biotin biosynthesis